Folate Biosynthesis in Leptospira interrogans serovar Copenhageni
Subsystem of Leptospira interrogans serovar Copenhageni str. Fiocruz L1-130 SEED model (ModelSEED/ProjectNotebooks), a genome-scale metabolic model of Leptospira interrogans serovar Copenhageni. It holds 17 reactions and 9 genes.

1. chorismate:L-glutamine aminotransferase (rxn01257), EC 2.6.1.85
   L-Glutamine + Chorismate <=> L-Glutamate + ADC  (cytosol)
   Genes: (peg.565) or (peg.95)

2. Tetrahydrofolate:L-glutamate gamma-ligase (ADP-forming) (rxn00689), EC 6.3.2.17
   ATP + L-Glutamate + Tetrahydrofolate => ADP + Phosphate + H+ + THF-L-glutamate  (cytosol)
   Genes: peg.2864

3. 7,8-dihydropteroate:L-glutamate ligase (ADP-forming) (rxn01603), EC 6.3.2.12
   ATP + L-Glutamate + Dihydropteroate => ADP + Phosphate + H+ + Dihydrofolate  (cytosol)
   Genes: peg.2864

4. 5,6,7,8-Tetrahydrofolate:NADP+ oxidoreductase (rxn00686), EC 1.5.1.3
   NADP + Tetrahydrofolate <=> NADPH + H+ + Dihydrofolate  (cytosol)
   Genes: peg.811

5. Dihydrofolate:NADP+ oxidoreductase (rxn01602), EC 1.5.1.3
   NADP + Dihydrofolate <=> NADPH + H+ + Folate  (cytosol)
   Genes: peg.811

6. 4-amino-4-deoxychorismate pyruvate-lyase (rxn03841), EC 4.1.3.38
   ADC => Pyruvate + H+ + ABEE  (cytosol)
   Genes: peg.95

7. 2-Amino-4-hydroxy-6-hydroxymethyl-7,8-dihydropteridine:4- (rxn02200), EC 2.5.1.15
   ABEE + 6-hydroxymethyl dihydropterin <=> H2O + Dihydropteroate  (cytosol)
   Genes: peg.51

8. 2-Amino-4-hydroxy-6-hydroxymethyl-7,8-dihydropteridine- (rxn02201), EC 2.5.1.15
   ABEE + 2-Amino-4-hydroxy-6-hydroxymethyl-7-8-dihydropteridinediphosphate => PPi + Dihydropteroate  (cytosol)
   Genes: peg.51

9. 2'-Deoxyinosine-5'-triphosphate pyrophosphohydrolase (rxn02518), EC 3.6.1.19
   H2O + dITP => PPi + dIMP  (cytosol)
   Genes: peg.3147

10. Uridine triphosphate pyrophosphohydrolase (rxn00463), EC 3.6.1.8
   H2O + UTP => PPi + UMP  (cytosol)
   Genes: peg.3147

11. 2'-Deoxyguanosine 5'-triphosphate pyrophosphohydrolase (rxn01351), EC 3.6.1.19
   H2O + dGTP => PPi + dGMP  (cytosol)
   Genes: peg.3147

12. 5,10-Methylenetetrahydrofolate:glycine hydroxymethyltransferase (rxn00692), EC 2.1.2.1
   H2O + Glycine + 5-10-Methylenetetrahydrofolate <=> L-Serine + Tetrahydrofolate  (cytosol)
   Genes: peg.2267

13. XTP pyrophosphohydrolase (rxn01962), EC 3.6.1.19
   H2O + XTP => PPi + XMP  (cytosol)
   Genes: peg.3147

14. 5,10-methylenetetrahydrofolate:NADP+ oxidoreductase (rxn00907), EC 1.5.1.5
   NADP + 5-10-Methylenetetrahydrofolate <=> NADPH + 5-10-Methenyltetrahydrofolate  (cytosol)
   Genes: peg.1964

15. Guanosine 5'-triphosphate pyrophosphohydrolase (rxn00301), EC 3.6.1.8
   H2O + GTP => PPi + GMP  (cytosol)
   Genes: peg.3147

16. ATP:2-amino-4-hydroxy-6-hydroxymethyl-7,8-dihydropteridine (rxn02503), EC 2.7.6.3
   ATP + 6-hydroxymethyl dihydropterin <=> AMP + 2-Amino-4-hydroxy-6-hydroxymethyl-7-8-dihydropteridinediphosphate  (cytosol)
   Genes: peg.3072

17. Inosine 5'-triphosphate pyrophosphohydrolase (rxn00514), EC 3.6.1.8
   H2O + ITP => PPi + IMP  (cytosol)
   Genes: peg.3147

Genes: peg.565, peg.95, peg.3147, peg.51, peg.2267, peg.1964, peg.2864, peg.811, peg.3072